Cardiolipin Biosynthesis CL(a-13:0/i-14:0/i-24:0/i-20:0) (SMP0046218, PW047124)

Organism: Homo sapiens
Category: Disease

Summary:
Cardiolipin (CL) is an important component of the inner mitochondrial membrane where it constitutes about 20% of the total lipid composition. It is essential for the optimal function of numerous enzymes that are involved in mitochondrial energy metabolism. (Wikipedia) Cardiolipin biosynthesis occurs mainly in the mitochondria, but there also exists an alternative synthesis route for CDP-diacylglycerol that takes place in the endoplasmic reticulum. This second route may supplement this pathway. All membrane-localized enzymes are coloured dark green in the image. First, dihydroxyacetone phosphate (or glycerone phosphate) from glycolysis is used by the cytosolic enzyme glycerol-3-phosphate dehydrogenase [NAD(+)] to synthesize sn-glycerol 3-phosphate. Second, the mitochondrial outer membrane enzyme glycerol-3-phosphate acyltransferase esterifies an acyl-group to the sn-1 position of sn-glycerol 3-phosphate to form 1-acyl-sn-glycerol 3-phosphate (lysophosphatidic acid or LPA). Third, the enzyme 1-acyl-sn-glycerol-3-phosphate acyltransferase converts LPA into phosphatidic acid (PA or 1,2-diacyl-sn-glycerol 3-phosphate) by esterifying an acyl-group to the sn-2 position of the glycerol backbone. PA is then transferred to the inner mitochondrial membrane to continue cardiolipin synthesis. Fourth, magnesium-dependent phosphatidate cytidylyltransferase catalyzes the conversion of PA into CDP-diacylglycerol. Fifth, CDP-diacylglycerol--glycerol-3-phosphate 3-phosphatidyltransferase synthesizes phosphatidylglycerophosphate (PGP). Sixth, phosphatidylglycerophosphatase and protein-tyrosine phosphatase dephosphorylates PGP to form phosphatidylglycerol (PG). Last, cardiolipin synthase catalyzes the synthesis of cardiolipin by transferring a phosphatidyl group from a second CDP-diacylglycerol to PG. It requires a divalent metal cation cofactor. Newly synthesized cardiolipins undergo remodeling, a process carried out by the enzyme tafazzin. A mutated tafazzin gene disrupts this post-synthetic remodeling and causes Barth syndrome (BTHS), an X-linked human disease (PMID: 16973164). BTHS patients seem to lack acyl specificity and consequently, many potential cardiolipin species can exist (PMID: 16226238).

Reactions and transport:
1. NADH + Dihydroxyacetone phosphate + Hydrogen Ion => NAD + Glycerol 3-phosphate; catalysed by Glycerol-3-phosphate dehydrogenase [NAD(+)], cytoplasmic (GPD1)
2. Anteisotridecanoyl-CoA + Glycerol 3-phosphate => Coenzyme A + LPA(a-13:0/0:0); catalysed by Glycerol-3-phosphate acyltransferase 1, mitochondrial (GPAM)
3. LPA(a-13:0/0:0) + Isotetradecanoyl-CoA => Coenzyme A + PA(a-13:0/i-14:0); catalysed by 1-acyl-sn-glycerol-3-phosphate acyltransferase epsilon (AGPAT5)
4. Cytidine triphosphate + PA(a-13:0/i-14:0) => CDP-DG(a-13:0/i-14:0) + Pyrophosphate; catalysed by Phosphatidate cytidylyltransferase 2 (CDS2); EC 2.7.7.41
5. CDP-DG(a-13:0/i-14:0) + Glycerol 3-phosphate => Cytidine monophosphate + PGP(a-13:0/i-14:0); catalysed by CDP-diacylglycerol--glycerol-3-phosphate 3-phosphatidyltransferase, mitochondrial (PGS1); EC 2.7.8.5
6. Water + PGP(a-13:0/i-14:0) => PG(a-13:0/i-14:0) + Phosphate; catalysed by Phosphatidylglycerophosphatase and protein-tyrosine phosphatase 1 (PTPMT1)
7. CDP-DG(i-24:0/i-20:0) + PG(a-13:0/i-14:0) => Cytidine monophosphate + CL(a-13:0/i-14:0/i-24:0/i-20:0); catalysed by Cardiolipin synthase (CRLS1)

Linked pathways:
Glycolysis via Dihydroxyacetone phosphate

Proteins:
Phosphatidate cytidylyltransferase 2 (CDS2, O95674); Cardiolipin synthase (CRLS1, Q9UJA2); CDP-diacylglycerol--glycerol-3-phosphate 3-phosphatidyltransferase, mitochondrial (PGS1, Q32NB8); Glycerol-3-phosphate acyltransferase 1, mitochondrial (GPAM, Q9HCL2); Glycerol-3-phosphate dehydrogenase [NAD(+)], cytoplasmic (GPD1, P21695); Phosphatidylglycerophosphatase and protein-tyrosine phosphatase 1 (PTPMT1, Q8WUK0); 1-acyl-sn-glycerol-3-phosphate acyltransferase epsilon (AGPAT5, Q9NUQ2)

Metabolites:
Anteisotridecanoyl-CoA; CDP-DG(a-13:0/i-14:0); CDP-DG(i-24:0/i-20:0); CL(a-13:0/i-14:0/i-24:0/i-20:0); Coenzyme A; Cytidine monophosphate; Cytidine triphosphate; Dihydroxyacetone phosphate; Glycerol 3-phosphate; Hydrogen Ion; Isotetradecanoyl-CoA; LPA(a-13:0/0:0); NAD; NADH; PA(a-13:0/i-14:0); PG(a-13:0/i-14:0); PGP(a-13:0/i-14:0); Phosphate; Pyrophosphate; Water

References:
PMID 16678169, PMID 21173190, PMID 22409430, PMID 18238778, PMID 16460752, PMID 24549054, PMID 7772607, PMID 14702039, PMID 17974005